Glutathione metabolism in Mediterraneibacter faecis
Subsystem of 592978.41 (emmamglass/ProbioticsAndWomensHealth), a genome-scale metabolic model of Mediterraneibacter faecis. It holds 9 reactions and 5 genes.
The model file names no subsystems; reactions are grouped by the subsystem or pathway that their identifiers have in BiGG, VMH, KEGG or MetaCyc, so a group may be only a fragment of its pathway.
Gene identifiers with a prefix, such as rto:RTO_08380, appear to be sequence matches in KEGG and can belong to other species.

1. S-adenosylmethioninamine:cadaverine 3-aminopropyltransferase (rxn12049_c), EC 2.5.1.16
   Cadaverine + S-Adenosylmethioninamine <-> Aminopropylcadaverine + H+ + 5-Methylthioadenosine  (cytosol)
   Genes: rto:RTO_08380

2. (5-L-Glutamyl)-L-amino-acid 5-glutamyltransferase (cyclizing) (rxn01981_c), EC 2.3.2.4
   gamma-Glutamylcysteine -> 5-Oxoproline + L-Cysteine  (cytosol)
   Genes: cct:CC1_08810

3. L-cysteinylglycine dipeptidase (rxn32991_c), EC 3.4.11.1, 3.4.11.2, 3.4.11.23
   Cys-Gly + H2O <-> L-Cysteine + Glycine  (cytosol)
   Genes: msz:MSSIH_2204

4. Cytosol Aminopeptidase (rxn31689_c), EC 3.4.11.1, 3.4.11.2, 3.4.11.23
   R-S-Cysteinylglycine + H2O <-> Glycine + R-S-Alanine  (cytosol)
   Genes: msz:MSSIH_2204

5. (5-L-Glutamyl)-L-amino-acid 5-glutamyltransferase (cyclizing) (rxn06472_c), EC 2.3.2.4
   (5-L-Glutamyl)-L-amino acid <-> L-Amino acid + 5-Oxoproline  (cytosol)
   Genes: cct:CC1_08810

6. Glutathione:L-Amino-Acid 5-Glutamyltransferase (rxn05952_c), EC 2.3.2.2
   GSH + L-Amino acid <-> (5-L-Glutamyl)-L-amino acid + Cys-Gly  (cytosol)
   Genes: hpaz:K756_11830

7. Glutathione Gamma-Glutamylaminopeptidase (rxn33431_c), EC 2.3.2.2, 3.4.19.13
   H2O + GSH <-> L-Glutamate + Cys-Gly  (cytosol)
   Genes: hpaz:K756_11830

8. (5-Glutamyl)-peptide:amino-acid 5-glutamyltransferase (rxn11997_c), EC 2.3.2.2
   R-S-Glutathione + H2O <-> R-S-Cysteinylglycine + L-Glutamate  (cytosol)
   Genes: hpaz:K756_11830

9. Isocitrate Dehydrogenase (Nadp+) (rxn33806_c), EC 1.1.1.42
   NADP + Isocitrate -> NADPH + CO2 + 2-Oxoglutarate  (cytosol)
   Genes: rto:RTO_20110

Genes: msz:MSSIH_2204, rto:RTO_08380, cct:CC1_08810, hpaz:K756_11830, rto:RTO_20110